One subsystem of 45254.7 (emmamglass/ProbioticsAndWomensHealth), a genome-scale metabolic model of Indolivaga capnocytophagoides: 3 reactions and 2 genes.
The model file names no subsystems; reactions are grouped by the subsystem or pathway that their identifiers have in BiGG, VMH, KEGG or MetaCyc, so a group may be only a fragment of its pathway.
Identifiers like lri:NCTC12151_00745 are KEGG genes, often of other species, which seem to stand in for this genome's matching genes.

- BDOH + NAD <=> ACTN + NADH + H+ in the cytosol. (R,R)-Butane-2,3-diol:NAD+ oxidoreductase (EC 1.1.1.4), encoded by lri:NCTC12151_00745.
- (-)-acetoin + NAD <=> DTYL + NADH + H+ in the cytosol. (R)-Acetoin:NAD+ oxidoreductase (EC 1.1.1.303), encoded by lri:NCTC12151_00745.
- (S)-2-Hydroxyglutarate + Acetyl-CoA <=> 2-Hydroxyglutaryl-CoA + Acetate in the cytosol. (E)-Glutaconate CoA-transferase (EC 2.8.3.12), encoded by acou:A5CBH24_21700.

Genes: lri:NCTC12151_00745, acou:A5CBH24_21700

Subsystem: Butanoate metabolism